Path2Models BMID000000142378: Glucosinolate biosynthesis
Organism: Sulfurospirillum barnesii (strain ATCC 700032 / DSM 10660 / SES-3)
3 reactions and 1 gene.
The model assigns no subsystems; reactions are grouped by the KEGG pathway of their KEGG reaction, so a group may be only a fragment of its pathway. Arrows are two-way because the pipeline did not curate directions.

reaction | equation | compartment | EC | gene rule | PMID
L-Valine:2-oxoglutarate aminotransferase | 3-methyl-2-oxobutanoate + L-glutamate ⇌ L-valine zwitterion + 2-oxoglutarate | intracellular | 2.6.1.42, 2.6.1.6 | Sulba_0197 | -
L-Isoleucine:2-oxoglutarate aminotransferase | 2-oxoglutarate + L-isoleucine zwitterion ⇌ (S)-3-methyl-2-oxovalerate + L-glutamate | intracellular | 2.6.1.42, 2.6.1.67 | Sulba_0197 | -
L-Leucine:2-oxoglutarate aminotransferase | 4-methyl-2-oxopentanoate + L-glutamate ⇌ L-leucine zwitterion + 2-oxoglutarate | intracellular | 2.6.1.42, 2.6.1.6, 2.6.1.67 | Sulba_0197 | -